AGORA2 Acinetobacter baumannii AB TG2026: genome-scale metabolic model of Acinetobacter baumannii AB TG2026 (version 2.01)
AGORA2 reconstructs the metabolism of human-associated microbes: drafts from KBase/ModelSEED refined with the DEMETER pipeline (Heinken et al. 2023, PMID 36658342).

The model has 1565 reactions, 1363 metabolites and 828 genes. Metabolites by compartment: cytosol 1073, extracellular space 145, periplasm 145.

Subsystems (reactions, genes):
- Transport, periplasmatic: 311, 0
- Glycerophospholipid metabolism: 182, 24
- Exchange/demand reaction: 159, 110
- Fatty acid synthesis: 131, 28
- Nucleotide interconversion: 57, 37
- Valine, leucine, and isoleucine metabolism: 36, 46
- Cell wall biosynthesis: 34, 19
- Lipopolysaccharide biosynthesis: 30, 11
- Arginine and proline metabolism: 25, 31
- Glycolysis/gluconeogenesis: 25, 37
- Folate metabolism: 24, 21
- Methionine and cysteine metabolism: 22, 25
- Glycine, serine, alanine, and threonine metabolism: 22, 29
- Ubiquinone and other terpenoid-quinone biosynthesis: 20, 8
- Citric acid cycle: 19, 24
- NAD metabolism: 19, 19
- Reactions with no subsystem: 19, 7
- Pyruvate metabolism: 18, 28
- Peptide metabolism: 18, 6
- Phenylalanine metabolism: 18, 26
- Histidine metabolism: 17, 24
- Pentose phosphate pathway: 16, 14
- Biotin metabolism: 15, 7
- Terpenoid backbone biosynthesis: 14, 8
- Glyoxylate and dicarboxylate metabolism: 14, 18
- Purine catabolism: 13, 13
- Vitamin B12 metabolism: 13, 9
- Thiamine metabolism: 13, 14
- Vitamin B2 metabolism: 13, 13
- Butanoate metabolism: 12, 24
- Purine synthesis: 12, 12
- Benzoate degradation: 11, 18
- Tryptophan metabolism: 11, 20
- CoA synthesis: 11, 8
- Lysine metabolism: 10, 16
- Vitamin B6 metabolism: 10, 9
- Glutamate metabolism: 10, 13
- Alanine and aspartate metabolism: 10, 19
- Tyrosine metabolism: 9, 16
- Aminosugar metabolism: 9, 10
- Pyrimidine synthesis: 9, 17
- Heme synthesis: 9, 8
- Propanoate metabolism: 8, 10
- Fatty acid oxidation: 8, 10
- Sulfur metabolism: 8, 12
- Pyrimidine catabolism: 8, 5
- Glutathione metabolism: 7, 12
- Urea cycle: 7, 9
- Drug metabolism: 6, 2
- Beta-alanine metabolism: 5, 11
- Unassigned: 5, 4
- Pentose and glucuronate interconversions: 4, 6
- Naphthalene degradation: 4, 2
- Others: 4, 8
- Tetrahydrobiopterin metabolism: 3, 3
- Cholesterol metabolism: 3, 2
- Fructose and mannose metabolism: 3, 4
- Nucleotide salvage pathway: 3, 2
- Starch and sucrose metabolism: 3, 3
- Inositol phosphate metabolism: 3, 1
- Nitrogen metabolism: 3, 2
- ROS detoxification: 3, 9
- Polycyclic aromatic hydrocarbon degradation: 2, 1
- Nucleotide sugar metabolism: 2, 0
- Galactose metabolism: 2, 3
- tRNA Charging: 2, 2
- Carbon fixation pathways in prokaryotes: 1, 6
- Aminobenzoate degradation: 1, 1
- Phosphonate and phosphinate metabolism: 1, 1
- Ascorbate and aldarate metabolism: 1, 1
- Miscellaneous: 1, 2
- Biosynthesis of siderophore group nonribosomal peptides: 1, 1
- Transport, extracellular: 1, 1
- Aminophosphonate metabolism: 1, 1
- Oxidative phosphorylation: 1, 1